Gut microbiome atlas model msp_0383: Glycerolipid metabolism
Organism: Dialister succinatiphilus (metagenomic species pangenome msp_0383)
13 reactions.
The model file names no subsystems; reactions are grouped by the subsystem or pathway that their identifiers have in BiGG, VMH, KEGG or MetaCyc, so a group may be only a fragment of its pathway.

1. Glycerol:NAD+ oxidoreductase, EC 1.1.1.6
   NADH + H+ + Glycerone → NAD + Glycerol  (cytosol)

2. Glycerol:NAD+ oxidoreductase, EC 1.1.1.1, 1.1.1.2, 1.1.1.21, 1.1.1.72
   NADH + H+ + D-Glyceraldehyde → NAD + Glycerol  (cytosol)

3. Glycerol:NADP+ 2-oxidoreductase, EC 1.1.1.156
   NADPH + H+ + Glycerone → NADP + Glycerol  (cytosol)

4. Glycerol:NADP+ oxidoreductase, EC 1.1.1.1, 1.1.1.2, 1.1.1.21, 1.1.1.72
   NADPH + H+ + D-Glyceraldehyde → NADP + Glycerol  (cytosol)

5. D-Glyceraldehyde:NAD+ oxidoreductase, EC 1.2.1.3
   H2O + NAD + D-Glyceraldehyde → NADH + 2 H+ + Glycerate  (cytosol)

6. acyl-CoA:sn-glycerol-3-phosphate 1-O-acyltransferase, EC 2.3.1.15
   Glycerol-3-phosphate + Acyl-CoA → CoA + 1-Acyl-sn-glycerol 3-phosphate  (cytosol)

7. 1-acylglycerol-3-phosphate O-acyltransferase, EC 2.3.1.51
   1-Acyl-sn-glycerol 3-phosphate + Acyl-CoA → CoA + 1,2-diacyl-sn-glycerol 3-phosphate  (cytosol)

8. Digalactosyl-diacylglycerol galactohydrolase, EC 3.2.1.22
   H2O + DGDG → Galactose + MGDG  (cytosol)

9. ATP:1,2-diacylglycerol 3-phosphotransferase, EC 2.7.1.107
   ATP + 1,2-Diacyl-sn-glycerol → ADP + 1,2-diacyl-sn-glycerol 3-phosphate  (cytosol)

10. 1,2-Diacyl-sn-glycerol acylhydrolase, EC 3.1.1.3, 3.1.1.79
   H2O + 1,2-Diacyl-sn-glycerol → Carboxylic acid + H+ + Glyceride  (cytosol)

11. UDPglucose:1,2-diacylglycerol 3-D-glucosyltransferase, EC 2.4.1.157
   UDP-glucose + 1,2-Diacyl-sn-glycerol ⇌ UDP + Glcbeta1->3acyl2Gro  (cytosol)

12. Diglucosyl diacylglycerol synthase, EC 2.4.1.-
   UDP-glucose + Glcbeta1->3acyl2Gro ⇌ UDP + Diglucosyl-diacylglycerol  (cytosol)

13. Phosphatidylglycerol:membrane-derived-oligosaccharide-D-glucose, EC 2.7.8.20
   Phosphatidylglycerol + Diglucosyl-diacylglycerol ⇌ 1,2-Diacyl-sn-glycerol + Glycerophosphoglycoglycerolipid  (cytosol)